2702.333 (emmamglass/Gardnerella_Pangenome): Valine, leucine and isoleucine degradation
Organism: Gardnerella vaginalis
4 reactions and 3 genes.
The model file names no subsystems; reactions are grouped by the subsystem or pathway that their identifiers have in BiGG, VMH, KEGG or MetaCyc, so a group may be only a fragment of its pathway.
Gene identifiers with a prefix, such as gva:HMPREF0424_0858, appear to be sequence matches in KEGG and can belong to other species.

- 2-Oxoglutarate + L-Valine <=> 3-Methyl-2-oxobutanoate + L-Glutamate in the cytosol. Valine Transaminase (EC 2.6.1.42, 2.6.1.6), encoded by gva:HMPREF0424_0858.
- L-Isoleucine + 2-Oxoglutarate <=> 3MOP + L-Glutamate in the cytosol. Isoleucine Transaminase (EC 2.6.1.42), encoded by gva:HMPREF0424_0858.
- L-Leucine + 2-Oxoglutarate <=> 4MOP + L-Glutamate in the cytosol. BRANCHED-CHAINAMINOTRANSFERLEU-RXN (EC 2.6.1.42, 2.6.1.6, 2.6.1.67), encoded by gva:HMPREF0424_0858.
- ATP + Propionyl-CoA + H2CO3 => D-methylmalonyl-CoA + ADP + Phosphate + H+ in the cytosol. Propionyl-Coa Carboxylase (EC 6.4.1.3), encoded by gva:HMPREF0424_1199 or gvh:HMPREF9231_0304.